Pathway: Biosynthesis of cofactors - Actinokineospora sp. UTMC 2448 (part 1 of 2)
KEGG pathway actu01240
Organism: Actinokineospora sp. UTMC 2448 (Prokaryotes > Bacteria > Actinomycetota > Actinokineospora)
Derived from the reference map by orthology, which does not show that the pathway is active here.
Class: Pathway map

[Heme biosynthesis, bacteria, glutamyl-tRNA => coproporphyrin III => heme (module M00926, complete in this genome)]
Step 1: L-Glutamyl-tRNA(Glu) => (S)-4-Amino-5-oxopentanoate. L-Glutamyl-tRNA(Glu) + NADPH + H+ <=> (S)-4-Amino-5-oxopentanoate + tRNA(Glu) + NADP+ (R04109, EC 1.2.1.70). Catalysed by glutamyl-tRNA reductase: hemA (Actkin_06072).
Step 2: (S)-4-Amino-5-oxopentanoate => 5-Aminolevulinate. 5-Aminolevulinate <=> (S)-4-Amino-5-oxopentanoate (R02272, EC 5.4.3.8). Catalysed by glutamate-1-semialdehyde 2,1-aminomutase: hemL (Actkin_06060).
Step 3: 5-Aminolevulinate => Porphobilinogen. 2 5-Aminolevulinate <=> Porphobilinogen + 2 H2O (R00036, EC 4.2.1.24). Catalysed by porphobilinogen synthase: hemB (Actkin_06069).
Step 4: Porphobilinogen => Hydroxymethylbilane. 4 Porphobilinogen + H2O <=> Hydroxymethylbilane + 4 Ammonia (R00084, EC 2.5.1.61). Catalysed by hydroxymethylbilane synthase: hemC (Actkin_06071).
Step 5: Hydroxymethylbilane => Uroporphyrinogen III. Hydroxymethylbilane <=> Uroporphyrinogen III + H2O (R03165, EC 4.2.1.75). Catalysed by uroporphyrinogen-III synthase: Actkin_00902; uroporphyrinogen III methyltransferase / synthase: cysG_2 (Actkin_06070).
Step 6: Uroporphyrinogen III => Coproporphyrinogen III. Uroporphyrinogen III <=> Coproporphyrinogen III + 4 CO2 (R03197, EC 4.1.1.37). Catalysed by uroporphyrinogen decarboxylase: hemE (Actkin_01728).
Step 7: Coproporphyrinogen III => Coproporphyrin III. Coproporphyrinogen III + 3 Oxygen <=> Coproporphyrin III + 3 Hydrogen peroxide (R04178, EC 1.3.3.15). Catalysed by protoporphyrinogen/coproporphyrinogen III oxidase: hemY_1 (Actkin_01729), hemY_2 (Actkin_05342).
Step 8: Coproporphyrin III => Fe-coproporphyrin III. Fe-coproporphyrin III + 2 H+ <=> Coproporphyrin III + Fe2+ (R11329, EC 4.99.1.9). Catalysed by protoporphyrin/coproporphyrin ferrochelatase: hemH (Actkin_03971).
Step 9: Fe-coproporphyrin III => Heme. Fe-coproporphyrin III + 2 Hydrogen peroxide <=> Heme + 2 CO2 + 4 H2O (R11522, EC 1.3.98.5). Catalysed by hydrogen peroxide-dependent heme synthase: Actkin_01730.

[Siroheme biosynthesis, glutamyl-tRNA => siroheme (module M00846, complete in this genome)]
Step 1: L-Glutamyl-tRNA(Glu) => (S)-4-Amino-5-oxopentanoate. Reaction R04109 (hemA), as in step 1 of module M00926.
Step 2: (S)-4-Amino-5-oxopentanoate => 5-Aminolevulinate. Reaction R02272 (hemL), as in step 2 of module M00926.
Step 3: 5-Aminolevulinate => Porphobilinogen. Reaction R00036 (hemB), as in step 3 of module M00926.
Step 4: Porphobilinogen => Hydroxymethylbilane. Reaction R00084 (hemC), as in step 4 of module M00926.
Step 5: Hydroxymethylbilane => Uroporphyrinogen III. Reaction R03165 (Actkin_00902, cysG_2), as in step 5 of module M00926.
Step 6: Uroporphyrinogen III => Precorrin 2. 2 S-Adenosyl-L-methionine + Uroporphyrinogen III <=> 2 S-Adenosyl-L-homocysteine + Precorrin 2 (R03194, EC 2.1.1.107). Catalysed by uroporphyrin-III C-methyltransferase / precorrin-2 dehydrogenase / sirohydrochlorin ferrochelatase: cysG_1 (Actkin_04824); uroporphyrinogen III methyltransferase / synthase: cysG_2.
Step 7: Precorrin 2 => Sirohydrochlorin. Precorrin 2 + NAD+ <=> Sirohydrochlorin + NADH + H+ (R03947, EC 1.3.1.76). Catalysed by uroporphyrin-III C-methyltransferase / precorrin-2 dehydrogenase / sirohydrochlorin ferrochelatase: cysG_1.
Step 8: Sirohydrochlorin => Siroheme. Siroheme + 2 H+ <=> Fe2+ + Sirohydrochlorin (R02864, EC 4.99.1.4). Catalysed by uroporphyrin-III C-methyltransferase / precorrin-2 dehydrogenase / sirohydrochlorin ferrochelatase: cysG_1.

[Pyrimidine ribonucleotide biosynthesis, UMP => UDP/UTP,CDP/CTP (module M00052, complete in this genome)]
Step 1: UMP <=> UDP. ATP + UMP <=> ADP + UDP (R00158, EC 2.7.4.22). Catalysed by uridylate kinase: pyrH (Actkin_04859).
Step 2: UDP <=> UTP. ATP + UDP <=> ADP + UTP (R00156, EC 2.7.4.6). Catalysed by nucleoside-diphosphate kinase: ndkA (Actkin_01372).
Step 3: UTP => CTP. ATP + UTP + Ammonia <=> ADP + Orthophosphate + CTP (R00571, EC 6.3.4.2). Catalysed by CTP synthase: pyrG (Actkin_02065). Alternatively: ATP + UTP + L-Glutamine + H2O <=> ADP + Orthophosphate + CTP + L-Glutamate (R00573, EC 6.3.4.2). Catalysed by CTP synthase: pyrG.
Step 4: CTP <=> CDP. ATP + CDP <=> ADP + CTP (R00570, EC 2.7.4.6). Catalysed by nucleoside-diphosphate kinase: ndkA.

[NAD biosynthesis, aspartate => quinolinate => NAD (module M00115, complete in this genome)]
Step 1: L-Aspartate => Iminoaspartate. L-Aspartate + Oxygen <=> Iminoaspartate + Hydrogen peroxide (R00481, EC 1.4.3.16). Catalysed by L-aspartate oxidase: nadB (Actkin_04653).
Step 2: Iminoaspartate => Quinolinate. Quinolinate + 2 H2O + Orthophosphate <=> Iminoaspartate + Glycerone phosphate (R04292, EC 2.5.1.72). Catalysed by quinolinate synthase: nadA (Actkin_04654).
Step 3: Quinolinate => Nicotinate D-ribonucleotide. Nicotinate D-ribonucleotide + Diphosphate + CO2 <=> Quinolinate + 5-Phospho-alpha-D-ribose 1-diphosphate (R03348, EC 2.4.2.19). Catalysed by nicotinate-nucleotide pyrophosphorylase (carboxylating): nadC (Actkin_04652).
Step 4: Nicotinate D-ribonucleotide => Deamino-NAD+. ATP + Nicotinate D-ribonucleotide <=> Diphosphate + Deamino-NAD+ (R03005, EC 2.7.7.18). Catalysed by nicotinate-nucleotide adenylyltransferase: nadD (Actkin_01390).
Step 5: Deamino-NAD+ => NAD+. ATP + Deamino-NAD+ + L-Glutamine + H2O <=> AMP + Diphosphate + NAD+ + L-Glutamate (R00257, EC 6.3.5.1). Catalysed by NAD+ synthase (glutamine-hydrolysing): nadE (Actkin_00951).

[Coenzyme A biosynthesis, pantothenate => CoA (module M00120, complete in this genome)]
Step 1: Pantothenate => D-4'-Phosphopantothenate. ATP + Pantothenate <=> ADP + D-4'-Phosphopantothenate (R03018, EC 2.7.1.33). Catalysed by type I pantothenate kinase: coaA (Actkin_00123); type III pantothenate kinase: coaX (Actkin_00346).
Step 2: D-4'-Phosphopantothenate => (R)-4'-Phosphopantothenoyl-L-cysteine. CTP + D-4'-Phosphopantothenate + L-Cysteine <=> CMP + Diphosphate + (R)-4'-Phosphopantothenoyl-L-cysteine (R04231, EC 6.3.2.5). Catalysed by phosphopantothenoylcysteine decarboxylase / phosphopantothenate---cysteine ligase: coaBC (Actkin_02031).
Step 3: (R)-4'-Phosphopantothenoyl-L-cysteine => Pantetheine 4'-phosphate. (R)-4'-Phosphopantothenoyl-L-cysteine <=> Pantetheine 4'-phosphate + CO2 (R03269, EC 4.1.1.36). Catalysed by phosphopantothenoylcysteine decarboxylase / phosphopantothenate---cysteine ligase: coaBC.
Step 4: Pantetheine 4'-phosphate => Dephospho-CoA. ATP + Pantetheine 4'-phosphate <=> Diphosphate + Dephospho-CoA (R03035, EC 2.7.7.3). Catalysed by pantetheine-phosphate adenylyltransferase: coaD (Actkin_04923).
Step 5: Dephospho-CoA => CoA. ATP + Dephospho-CoA <=> ADP + CoA (R00130, EC 2.7.1.24). Catalysed by dephospho-CoA kinase: coaE (Actkin_04066).

[Biotin biosynthesis, pimeloyl-ACP/CoA => biotin (module M00123, complete in this genome)]
Step 1: Pimeloyl-[acyl-carrier protein] => 8-Amino-7-oxononanoate. Pimeloyl-[acyl-carrier protein] + L-Alanine <=> 8-Amino-7-oxononanoate + Acyl-carrier protein + CO2 (R10124, EC 2.3.1.47). Catalysed by 8-amino-7-oxononanoate synthase: bioF1 (Actkin_04832).
Step 2: New starting compound: Pimeloyl-CoA => 8-Amino-7-oxononanoate. Pimeloyl-CoA + L-Alanine <=> 8-Amino-7-oxononanoate + CoA + CO2 (R03210, EC 2.3.1.47). Catalysed by 8-amino-7-oxononanoate synthase: bioF1.
Step 3: 8-Amino-7-oxononanoate => 7,8-Diaminononanoate. S-Adenosyl-L-methionine + 8-Amino-7-oxononanoate <=> S-Adenosyl-4-methylthio-2-oxobutanoate + 7,8-Diaminononanoate (R03231, EC 2.6.1.62). Catalysed by adenosylmethionine---8-amino-7-oxononanoate aminotransferase: bioA (Actkin_04662).
Step 4: 7,8-Diaminononanoate => Dethiobiotin. ATP + 7,8-Diaminononanoate + CO2 <=> ADP + Orthophosphate + Dethiobiotin (R03182, EC 6.3.3.3). Catalysed by dethiobiotin synthetase: bioD (Actkin_04660).
Step 5: Dethiobiotin => Biotin. Dethiobiotin + Sulfur donor + 2 S-Adenosyl-L-methionine + 2 e- + 2 H+ <=> Biotin + 2 L-Methionine + 2 5'-Deoxyadenosine (R01078, EC 2.8.1.6). Catalysed by biotin synthase: bioB (Actkin_04659).

[Adenine ribonucleotide biosynthesis, IMP => ADP,ATP (module M00049, complete in this genome)]
Step 1: IMP => N6-(1,2-Dicarboxyethyl)-AMP. GTP + IMP + L-Aspartate <=> GDP + Orthophosphate + N6-(1,2-Dicarboxyethyl)-AMP (R01135, EC 6.3.4.4). Catalysed by adenylosuccinate synthase: purA (Actkin_06372).
Step 2: N6-(1,2-Dicarboxyethyl)-AMP => AMP. N6-(1,2-Dicarboxyethyl)-AMP <=> Fumarate + AMP (R01083, EC 4.3.2.2). Catalysed by adenylosuccinate lyase: purB (Actkin_06331).
Step 3: AMP => ADP. ATP + AMP <=> 2 ADP (R00127, EC 2.7.4.3). Catalysed by adenylate kinase: adk (Actkin_05914).
Step 4: ADP => ATP. ATP + NDP <=> ADP + Nucleoside triphosphate (R00331, EC 2.7.4.6). Catalysed by nucleoside-diphosphate kinase: ndkA.

[Lipoic acid biosynthesis, plants and bacteria, octanoyl-ACP => dihydrolipoyl-E2/H (module M00881, complete in this genome)]
Step 1: Octanoyl-[acp] => [Lipoyl-carrier protein E2]-N6-octanoyl-L-lysine. Octanoyl-[acp] + Lipoyl-carrier protein E2 <=> [Lipoyl-carrier protein E2]-N6-octanoyl-L-lysine + Acyl-carrier protein (R12427, EC 2.3.1.181). Catalysed by lipoyl(octanoyl) transferase: lipB (Actkin_01539).
Step 2: [Lipoyl-carrier protein E2]-N6-octanoyl-L-lysine => Enzyme N6-(dihydrolipoyl)lysine. [Lipoyl-carrier protein E2]-N6-octanoyl-L-lysine + [Fe-S] cluster scaffold protein carrying a [4Fe-4S]2+ cluster + 2 S-Adenosyl-L-methionine + 2 Reduced [2Fe-2S] ferredoxin + 8 H+ <=> Enzyme N6-(dihydrolipoyl)lysine + [Fe-S] cluster scaffold protein + 2 Hydrogen sulfide + 4 Fe2+ + 2 L-Methionine + 2 5'-Deoxyadenosine + 2 Oxidized [2Fe-2S] ferredoxin (R12423, EC 2.8.1.8). Catalysed by lipoyl synthase: lipA (Actkin_01534).
Step 3: From the substrate of step 1: Octanoyl-[acp] => [Glycine cleavage system H]-N6-octanoyl-L-lysine. Octanoyl-[acp] + Glycine cleavage system H <=> [Glycine cleavage system H]-N6-octanoyl-L-lysine + Acyl-carrier protein (R12428, EC 2.3.1.181). Catalysed by lipoyl(octanoyl) transferase: lipB.
Step 4: [Glycine cleavage system H]-N6-octanoyl-L-lysine => Dihydrolipoylprotein. [Glycine cleavage system H]-N6-octanoyl-L-lysine + [Fe-S] cluster scaffold protein carrying a [4Fe-4S]2+ cluster + 2 S-Adenosyl-L-methionine + 2 Reduced [2Fe-2S] ferredoxin + 8 H+ <=> Dihydrolipoylprotein + [Fe-S] cluster scaffold protein + 2 Hydrogen sulfide + 4 Fe2+ + 2 L-Methionine + 2 5'-Deoxyadenosine + 2 Oxidized [2Fe-2S] ferredoxin (R12424, EC 2.8.1.8). Catalysed by lipoyl synthase: lipA.

[Cobalamin biosynthesis, aerobic, uroporphyrinogen III => precorrin 2 => cobyrinate a,c-diamide (module M00925, partly present)]
Step 1: Uroporphyrinogen III => Precorrin 2. Reaction R03194 (cysG_1, cysG_2), as in step 6 of module M00846.
Step 2: Precorrin 2 => Precorrin 3A. S-Adenosyl-L-methionine + Precorrin 2 <=> S-Adenosyl-L-homocysteine + Precorrin 3A + H+ (R03948, EC 2.1.1.130). Catalysed by precorrin-2 C20-methyltransferase / precorrin-3B C17-methyltransferase: cobJ (Actkin_03694).
Step 3: Precorrin 3A => Precorrin 3B. Precorrin 3A + Oxygen + NADH + H+ <=> Precorrin 3B + NAD+ + H2O (R05217, EC 1.14.13.83). Catalysed by precorrin-3B synthase: Actkin_03692.
Step 4: Precorrin 3B => Precorrin 4. S-Adenosyl-L-methionine + Precorrin 3B <=> S-Adenosyl-L-homocysteine + Precorrin 4 (R05180, EC 2.1.1.131). Catalysed by precorrin-2 C20-methyltransferase / precorrin-3B C17-methyltransferase: cobJ.
Step 5: Precorrin 4 => Precorrin 5. S-Adenosyl-L-methionine + Precorrin 4 <=> S-Adenosyl-L-homocysteine + Precorrin 5 (R05181, EC 2.1.1.133). Catalysed by precorrin-4/cobalt-precorrin-4 C11-methyltransferase: cobM (Actkin_02608).
Step 6: Precorrin 5 => Precorrin 6X. Precorrin 6X + Acetate + S-Adenosyl-L-homocysteine <=> Precorrin 5 + S-Adenosyl-L-methionine + H2O (R05219, EC 2.1.1.152). Catalysed by precorrin-6A synthase: Actkin_02582.
Step 7: Precorrin 6X => Precorrin 6Y. Precorrin 6Y + NADP+ <=> Precorrin 6X + NADPH + H+ (R05150, EC 1.3.1.54). Catalysed by precorrin-6A/cobalt-precorrin-6A reductase: cobK (Actkin_02609).
Step 8: Precorrin 6Y => Precorrin 8X. 2 S-Adenosyl-L-methionine + Precorrin 6Y <=> 2 S-Adenosyl-L-homocysteine + Precorrin 8X + CO2 (R05149, EC 2.1.1.132). Catalysed by precorrin-6B C5,15-methyltransferase / cobalt-precorrin-6B C5,C15-methyltransferase: cobL_1 (Actkin_02607), cobL_2 (Actkin_04830).
Step 9: Precorrin 8X <=> Hydrogenobyrinate (R05177, EC 5.4.99.61). Catalysed by precorrin-8X/cobalt-precorrin-8 methylmutase: cobH (Actkin_03693).
Step 10: Hydrogenobyrinate => Hydrogenobyrinate a,c diamide. Hydrogenobyrinate + 2 L-Glutamine + 2 ATP + 2 H2O <=> Hydrogenobyrinate a,c diamide + 2 Orthophosphate + 2 L-Glutamate + 2 ADP (R05224, EC 6.3.5.9). Catalysed by cobyrinic acid a,c-diamide synthase: cobB_2 (Actkin_02604).
Step 11: Hydrogenobyrinate a,c diamide => Cob(II)yrinate a,c diamide. Hydrogenobyrinate a,c diamide + Cobalt ion + ATP + H2O <=> Cob(II)yrinate a,c diamide + Orthophosphate + ADP + H+ (R05227, EC 6.6.1.2). Catalysed by cobaltochelatase CobN: cobN (Actkin_03691).

[Heme biosynthesis, plants and bacteria, glutamate => heme (module M00121, partly present)]
Step 1: L-Glutamate => L-Glutamyl-tRNA(Glu). tRNA(Glu) + L-Glutamate + ATP <=> L-Glutamyl-tRNA(Glu) + Diphosphate + AMP (R05578, EC 6.1.1.17). Catalysed by glutamyl-tRNA synthetase: gltX (Actkin_04964).
Step 2: L-Glutamyl-tRNA(Glu) => (S)-4-Amino-5-oxopentanoate. Reaction R04109 (hemA), as in step 1 of module M00926.
Step 3: (S)-4-Amino-5-oxopentanoate => 5-Aminolevulinate. Reaction R02272 (hemL), as in step 2 of module M00926.
Step 4: 5-Aminolevulinate => Porphobilinogen. Reaction R00036 (hemB), as in step 3 of module M00926.
Step 5: Porphobilinogen => Hydroxymethylbilane. Reaction R00084 (hemC), as in step 4 of module M00926.
Step 6: Hydroxymethylbilane => Uroporphyrinogen III. Reaction R03165 (Actkin_00902, cysG_2), as in step 5 of module M00926.
Step 7: Uroporphyrinogen III => Coproporphyrinogen III. Reaction R03197 (hemE), as in step 6 of module M00926.
Step 8: Coproporphyrinogen III => Protoporphyrinogen IX. Reaction R03220 or R06895. No gene is listed for this step.
Step 9: Protoporphyrinogen IX => Protoporphyrin. Protoporphyrinogen IX + 3 Oxygen <=> Protoporphyrin + 3 Hydrogen peroxide (R03222, EC 1.3.3.4). Catalysed by protoporphyrinogen/coproporphyrinogen III oxidase: hemY_1, hemY_2.
Step 10: Protoporphyrin => Heme. Protoporphyrin + Fe2+ <=> Heme + 2 H+ (R00310, EC 4.98.1.1). Catalysed by protoporphyrin/coproporphyrin ferrochelatase: hemH.

[Cobalamin biosynthesis, cobyrinate a,c-diamide => cobalamin (module M00122, partly present)]
Step 1: Cob(II)yrinate a,c diamide => Adenosyl cobyrinate a,c diamide. 2 ATP + 2 Cob(II)yrinate a,c diamide + [Reduced NADPH---hemoprotein reductase] <=> 2 Triphosphate + 2 Adenosyl cobyrinate a,c diamide + [Oxidized NADPH---hemoprotein reductase] (R12184, EC 2.5.1.17). Catalysed by cob(I)alamin adenosyltransferase: Actkin_05121; cob(I)alamin adenosyltransferase: btuR (Actkin_02605).
Step 2: Adenosyl cobyrinate a,c diamide => Adenosyl cobyrinate hexaamide. Adenosyl cobyrinate a,c diamide + 4 L-Glutamine + 4 ATP + 4 H2O <=> Adenosyl cobyrinate hexaamide + 4 L-Glutamate + 4 Orthophosphate + 4 ADP (R05225, EC 6.3.5.10). Catalysed by adenosylcobyric acid synthase: cobQ (Actkin_04841).
Step 3: Adenosyl cobyrinate hexaamide => Adenosyl cobinamide. ATP + Adenosyl cobyrinate hexaamide + (R)-1-Aminopropan-2-ol <=> ADP + Orthophosphate + Adenosyl cobinamide (R07302, EC 6.3.1.10). Catalysed by adenosylcobinamide-phosphate synthase: Actkin_00925.
Step 4: Adenosyl cobinamide => Adenosyl cobinamide phosphate. Adenosyl cobinamide + ATP <=> Adenosyl cobinamide phosphate + ADP (R05221, EC 2.7.1.156). Catalysed by adenosylcobinamide kinase / adenosylcobinamide-phosphate guanylyltransferase: cobU (Actkin_01550). Alternatively: Adenosyl cobinamide + GTP <=> Adenosyl cobinamide phosphate + GDP (R06558, EC 2.7.1.156). Catalysed by adenosylcobinamide kinase / adenosylcobinamide-phosphate guanylyltransferase: cobU.
Alternative to steps 3-4: Adenosyl cobyrinate hexaamide => Adenosyl cobinamide phosphate. Adenosyl cobyrinate hexaamide + D-1-Aminopropan-2-ol O-phosphate + ATP <=> Adenosyl cobinamide phosphate + ADP + Orthophosphate (R06529, EC 6.3.1.10). Catalysed by adenosylcobinamide-phosphate synthase: Actkin_00925.
Step 5: Adenosyl cobinamide phosphate => Adenosine-GDP-cobinamide. Adenosyl cobinamide phosphate + GTP <=> Adenosine-GDP-cobinamide + Diphosphate (R05222, EC 2.7.7.62). Catalysed by adenosylcobinamide kinase / adenosylcobinamide-phosphate guanylyltransferase: cobU.
Step 6: New starting compound: Dimethylbenzimidazole => N1-(5-Phospho-alpha-D-ribosyl)-5,6-dimethylbenzimidazole. Reaction R04148. No gene is listed for this step.
Step 7: N1-(5-Phospho-alpha-D-ribosyl)-5,6-dimethylbenzimidazole => alpha-Ribazole. N1-(5-Phospho-alpha-D-ribosyl)-5,6-dimethylbenzimidazole + H2O <=> alpha-Ribazole + Orthophosphate (R04594, EC 3.1.3.73). Catalysed by ribonuclease H / adenosylcobalamin/alpha-ribazole phosphatase: pspA_2 (Actkin_00935).
Step 8: Adenosine-GDP-cobinamide + alpha-Ribazole => Cobamide coenzyme. Cobamide coenzyme + GMP <=> Adenosine-GDP-cobinamide + alpha-Ribazole (R05223, EC 2.7.8.26). Catalysed by adenosylcobinamide-GDP ribazoletransferase: cobS (Actkin_01548).

[Riboflavin biosynthesis, plants and bacteria, GTP => riboflavin/FMN/FAD (module M00125, partly present)]
Step 1: GTP => 2,5-Diamino-6-(5-phospho-D-ribosylamino)pyrimidin-4(3H)-one. GTP + 4 H2O <=> Formate + 2,5-Diamino-6-(5-phospho-D-ribosylamino)pyrimidin-4(3H)-one + 2 Orthophosphate (R00425, EC 3.5.4.25). Catalysed by 3,4-dihydroxy 2-butanone 4-phosphate synthase / GTP cyclohydrolase II: ribBA (Actkin_03908).
Step 2: 2,5-Diamino-6-(5-phospho-D-ribosylamino)pyrimidin-4(3H)-one => 5-Amino-6-(5'-phosphoribosylamino)uracil. 2,5-Diamino-6-(5-phospho-D-ribosylamino)pyrimidin-4(3H)-one + H2O <=> 5-Amino-6-(5'-phosphoribosylamino)uracil + Ammonia (R03459, EC 3.5.4.26). Catalysed by diaminohydroxyphosphoribosylaminopyrimidine deaminase / 5-amino-6-(5-phosphoribosylamino)uracil reductase: ribD_2 (Actkin_03910).
Step 3: 5-Amino-6-(5'-phosphoribosylamino)uracil => 5-Amino-6-(5'-phospho-D-ribitylamino)uracil. 5-Amino-6-(5'-phospho-D-ribitylamino)uracil + NADP+ <=> 5-Amino-6-(5'-phosphoribosylamino)uracil + NADPH + H+ (R03458, EC 1.1.1.193). Catalysed by diaminohydroxyphosphoribosylaminopyrimidine deaminase / 5-amino-6-(5-phosphoribosylamino)uracil reductase: ribD_2.
Step 4: 5-Amino-6-(5'-phospho-D-ribitylamino)uracil => 5-Amino-6-(1-D-ribitylamino)uracil. Reaction R07280. No gene is listed for this step.
Step 5: New starting compound: D-Ribulose 5-phosphate => L-3,4-Dihydroxybutan-2-one 4-phosphate. D-Ribulose 5-phosphate <=> L-3,4-Dihydroxybutan-2-one 4-phosphate + Formate (R07281, EC 4.1.99.12). Catalysed by 3,4-dihydroxy 2-butanone 4-phosphate synthase / GTP cyclohydrolase II: ribBA.
Step 6: 5-Amino-6-(1-D-ribitylamino)uracil + L-3,4-Dihydroxybutan-2-one 4-phosphate => 6,7-Dimethyl-8-(D-ribityl)lumazine. 5-Amino-6-(1-D-ribitylamino)uracil + L-3,4-Dihydroxybutan-2-one 4-phosphate <=> 6,7-Dimethyl-8-(D-ribityl)lumazine + 2 H2O + Orthophosphate (R04457, EC 2.5.1.78). Catalysed by 6,7-dimethyl-8-ribityllumazine synthase: ribH (Actkin_03907).
Step 7: 6,7-Dimethyl-8-(D-ribityl)lumazine => Riboflavin. 2 6,7-Dimethyl-8-(D-ribityl)lumazine <=> Riboflavin + 5-Amino-6-(1-D-ribitylamino)uracil (R00066, EC 2.5.1.9). Catalysed by riboflavin synthase: ribE (Actkin_03909).
Step 8: Riboflavin => FMN. ATP + Riboflavin <=> ADP + FMN (R00549, EC 2.7.1.26). Catalysed by riboflavin kinase / FMN adenylyltransferase: ribF (Actkin_04784).
Step 9: FMN => FAD. ATP + FMN <=> Diphosphate + FAD (R00161, EC 2.7.7.2). Catalysed by riboflavin kinase / FMN adenylyltransferase: ribF.

[Thiamine biosynthesis, prokaryotes, AIR (+ DXP/tyrosine) => TMP/TPP (module M00127, partly present)]
Step 1: Sulfur-carrier protein => Adenylyl-[sulfur-carrier protein]. Reaction R07459. No gene is listed for this step.
Step 2: Adenylyl-[sulfur-carrier protein] => Thiocarboxy-[sulfur-carrier protein]. Reaction R07461. No gene is listed for this step.
Step 3: New starting compound: L-Tyrosine => Iminoglycine. L-Tyrosine + S-Adenosyl-L-methionine + Reduced acceptor <=> Iminoglycine + 4-Cresol + 5'-Deoxyadenosine + L-Methionine + Acceptor (R10246, EC 4.1.99.19). Catalysed by 2-iminoacetate synthase: perL (Actkin_02402).
Step 4: 1-Deoxy-D-xylulose 5-phosphate + Iminoglycine + Thiocarboxy-[sulfur-carrier protein] => 2-[(2R,5Z)-2-Carboxy-4-methylthiazol-5(2H)-ylidene]ethyl phosphate. 1-Deoxy-D-xylulose 5-phosphate + Iminoglycine + Thiocarboxy-[sulfur-carrier protein] <=> 2-[(2R,5Z)-2-Carboxy-4-methylthiazol-5(2H)-ylidene]ethyl phosphate + Sulfur-carrier protein + 2 H2O (R10247, EC 2.8.1.10). Catalysed by thiazole synthase: thiG (Actkin_00444).
Step 5: 2-[(2R,5Z)-2-Carboxy-4-methylthiazol-5(2H)-ylidene]ethyl phosphate => 2-(2-Carboxy-4-methylthiazol-5-yl)ethyl phosphate. Reaction R09977. No gene is listed for this step.
Step 6: New starting compound: Aminoimidazole ribotide => 4-Amino-2-methyl-5-(phosphooxymethyl)pyrimidine. Aminoimidazole ribotide + S-Adenosyl-L-methionine <=> 4-Amino-2-methyl-5-(phosphooxymethyl)pyrimidine + 5'-Deoxyadenosine + L-Methionine + Formate + CO (R03472, EC 4.1.99.17). Catalysed by phosphomethylpyrimidine synthase: thiC (Actkin_00450).
Step 7: 4-Amino-2-methyl-5-(phosphooxymethyl)pyrimidine => 4-Amino-5-hydroxymethyl-2-methylpyrimidine diphosphate. ATP + 4-Amino-2-methyl-5-(phosphooxymethyl)pyrimidine <=> ADP + 4-Amino-5-hydroxymethyl-2-methylpyrimidine diphosphate (R04509, EC 2.7.4.7). Catalysed by hydroxymethylpyrimidine/phosphomethylpyrimidine kinase: thiD (Actkin_00449).
